Rectum.out.p_ctg.gfa.seq.fa.len.linear.fa.bin.1282 (ParkinsonLab/ChickenGIT_modeling): bile acids 3-O-epimerization
Organism: an organism or community that the file does not name
4 reactions and 1 gene.
The model file names no subsystems; reactions are grouped by the subsystem or pathway that their identifiers have in BiGG, VMH, KEGG or MetaCyc, so a group may be only a fragment of its pathway.

1. 3alpha-Hydroxy-5beta-cholanate:NAD+ oxidoreductase, EC 1.1.1.52
   NAD + Lithocholate <=> H+ + NADH + 3-Oxo-5beta-cholanate  (cytosol)
   Genes: Rectum_out_p_ctg_gfa_seq_fa_len_linear_f_532607_531867
   KEGG R04139; MetaNetX MNXR108682

2. 3,7,12-trioxo-5beta-cholanate dehydrogenase, EC 1.1.1.52
   NAD + Cholate <=> H+ + NADH + (5beta,7alpha,12alpha)-7,12-dihydroxy-3-oxocholan-24-oate  (cytosol)
   Genes: Rectum_out_p_ctg_gfa_seq_fa_len_linear_f_532607_531867

3. 3alpha-hydroxycholanate dehydrogenase (NAD+) utilizing DCA
   NAD + Deoxycholate <=> H+ + NADH + (5beta,12alpha)-12-hydroxy-3-oxocholan-24-oate  (cytosol)
   Genes: Rectum_out_p_ctg_gfa_seq_fa_len_linear_f_532607_531867

4. 3-alpha hydroxysteroid dehydrogenase, NAD+ dependent, EC 1.1.1.52
   NAD [cytosol] + Cholate [extracellular space] <=> H+ [cytosol] + NADH [cytosol] + (5beta,7alpha,12alpha)-7,12-dihydroxy-3-oxocholan-24-oate [extracellular space]
   Genes: Rectum_out_p_ctg_gfa_seq_fa_len_linear_f_532607_531867